Phosphatidylcholine Biosynthesis PC(16:0/22:1(13Z)) (SMP0063829, PW064837)

Organism: Arabidopsis thaliana
Category: Metabolite Pathway / Metabolic

Reactions:
1. Hydrogen Ion + L-Serine => Ethanolamine + Carbon dioxide; enzyme: serine decarboxylase (EMB1075); EC 4.1.1.-
2. Ethanolamine + Adenosine triphosphate => Adenosine diphosphate + Hydrogen Ion + O-Phosphoethanolamine; enzyme: choline/ethanolamine kinase (CK1); EC 2.7.1.82
3. O-Phosphoethanolamine + S-Adenosylmethionine => S-Adenosylhomocysteine + Hydrogen Ion + N-methylethanolamine phosphate; enzyme: phosphoethanolamine N-methyltransferase 1 (XPL1); EC 2.1.1.103
4. N-methylethanolamine phosphate + S-Adenosylmethionine => S-Adenosylhomocysteine + Hydrogen Ion + N-dimethylethanolamine phosphate; enzyme: phosphoethanolamine N-methyltransferase 1 (XPL1); EC 2.1.1.103
5. N-dimethylethanolamine phosphate + S-Adenosylmethionine => S-Adenosylhomocysteine + Hydrogen Ion + Phosphorylcholine; enzyme: phosphoethanolamine N-methyltransferase 1 (XPL1)
6. Water + Phosphorylcholine => Choline + Pyrophosphate; enzyme: phosphoethanolamine/phosphocholine phosphatase (PEPC1); EC 3.1.3.75
7. Choline + Adenosine triphosphate => Adenosine diphosphate + Phosphorylcholine; enzyme: choline/ethanolamine kinase (CK1)
8. Cytidine triphosphate + Phosphorylcholine => CDP-Choline + Pyrophosphate; enzyme: choline-phosphate cytidylyltransferase 1 (CCT1); EC 2.7.7.15
9. Cytidine triphosphate + Hydrogen Ion + N-dimethylethanolamine phosphate => CDP-N-dimethylethanolamine + Pyrophosphate; enzyme: choline-phosphate cytidylyltransferase 1 (CCT1); EC 2.7.7.-
10. Cytidine triphosphate + Hydrogen Ion + N-methylethanolamine phosphate => CDP-N-methylethanolamine + Pyrophosphate; enzyme: choline-phosphate cytidylyltransferase 1 (CCT1); EC 2.7.7.57
11. Cytidine triphosphate + O-Phosphoethanolamine => CDP-Ethanolamine + Pyrophosphate; enzyme: ethanolamine-phosphate cytidylyltransferase (PECT1); EC 2.7.7.14
12. PS(16:0/22:1(13Z)) => Carbon dioxide + PE(16:0/22:1(13Z)); enzyme: phosphatidylserine decarboxylase proenzyme 3 (PSD3)
13. Transport: PE(16:0/22:1(13Z)) [Endoplasmic Reticulum] => PE(16:0/22:1(13Z)) [Cytoplasm]
14. Water + PE(16:0/22:1(13Z)) => DG(16:0/22:1(13Z)/0:0) + O-Phosphoethanolamine; enzyme: non-specific phospholipase C4 (NPC4)
15. DG(16:0/22:1(13Z)/0:0) + CDP-Ethanolamine => Cytidine monophosphate + PE(16:0/22:1(13Z)); enzyme: choline/ethanolaminephosphotransferase 1 (AAPT1)
16. Water + PE(16:0/22:1(13Z)) => Ethanolamine + PA(16:0/22:1(13Z)); enzyme: phospholipase D alpha (PLDALPHA1)
17. DG(16:0/22:1(13Z)/0:0) + CDP-N-dimethylethanolamine => Cytidine monophosphate + Hydrogen Ion + PE-NMe2(16:0/22:1(13Z)); enzyme: choline/ethanolaminephosphotransferase 1 (AAPT1); EC 2.7.8.-
18. Transport: PE-NMe2(16:0/22:1(13Z)) [Cytoplasm] => PE-NMe2(16:0/22:1(13Z)) [Endoplasmic Reticulum]
19. PE-NMe2(16:0/22:1(13Z)) + S-Adenosylmethionine => S-Adenosylhomocysteine + PC(16:0/22:1(13Z)); enzyme: phosphatidyl-N-methylethanolamine N-methyltransferase (PLMT)
20. Transport: PC(16:0/22:1(13Z)) [Endoplasmic Reticulum] => PC(16:0/22:1(13Z)) [Cytoplasm]
21. Water + PC(16:0/22:1(13Z)) => DG(16:0/22:1(13Z)/0:0) + Phosphorylcholine; enzyme: non-specific phospholipase C4 (NPC4)
22. DG(16:0/22:1(13Z)/0:0) + CDP-N-methylethanolamine => Cytidine monophosphate + Hydrogen Ion + PE-NMe(16:0/22:1(13Z)); enzyme: choline/ethanolaminephosphotransferase 1 (AAPT1); EC 2.7.8.-
23. Transport: PE-NMe(16:0/22:1(13Z)) [Cytoplasm] => PE-NMe(16:0/22:1(13Z)) [Endoplasmic Reticulum]
24. S-Adenosylmethionine + PE-NMe(16:0/22:1(13Z)) => S-Adenosylhomocysteine + PE-NMe2(16:0/22:1(13Z)); enzyme: phosphatidyl-N-methylethanolamine N-methyltransferase (PLMT)
25. DG(16:0/22:1(13Z)/0:0) + CDP-Choline => Cytidine monophosphate + Hydrogen Ion + PC(16:0/22:1(13Z)); enzyme: choline/ethanolaminephosphotransferase 1 (AAPT1); EC 2.7.8.2
26. Water + PC(16:0/22:1(13Z)) => Hydrogen Ion + Choline + PA(16:0/22:1(13Z)); enzyme: phospholipase D alpha (PLDALPHA1)

Proteins:
choline-phosphate cytidylyltransferase 1 (CCT1, Q9ZV56); choline/ethanolamine kinase (CK1, Q9M9H6); serine decarboxylase (EMB1075, Q9MA74); phosphoethanolamine/phosphocholine phosphatase (PEPC1, Q9FZ62); phosphoethanolamine N-methyltransferase 1 (XPL1, Q9FR44); phospholipase D alpha (PLDALPHA1, Q38882); phosphatidyl-N-methylethanolamine N-methyltransferase (PLMT, Q9SAH5); phosphatidylserine decarboxylase proenzyme 3 (PSD3, A4GNA8); non-specific phospholipase C4 (NPC4, Q9SRQ7); choline/ethanolaminephosphotransferase 1 (AAPT1, O82567); ethanolamine-phosphate cytidylyltransferase (PECT1, Q9ZVI9)

Metabolites:
Adenosine diphosphate; Adenosine triphosphate; CDP-Choline; CDP-Ethanolamine; CDP-N-dimethylethanolamine; CDP-N-methylethanolamine; Carbon dioxide; Choline; Cytidine monophosphate; Cytidine triphosphate; DG(16:0/22:1(13Z)/0:0); Ethanolamine; Hydrogen Ion; L-Serine; N-dimethylethanolamine phosphate; N-methylethanolamine phosphate; O-Phosphoethanolamine; PA(16:0/22:1(13Z)); PC(16:0/22:1(13Z)); PE(16:0/22:1(13Z)); PE-NMe(16:0/22:1(13Z)); PE-NMe2(16:0/22:1(13Z)); PS(16:0/22:1(13Z)); Phosphorylcholine; Pyrophosphate; S-Adenosylhomocysteine; S-Adenosylmethionine; Water

Summary:
Phosphatidylcholines (PC) are a class of phospholipids that incorporate a phosphocholine headgroup into a diacylglycerol backbone. They are the most abundant phospholipid in eukaryotic cell membranes and has both structural and signalling roles. In eukaryotes, there exist two phosphatidylcholine biosynthesis pathways: the Kennedy pathway and the methylation pathway. The Kennedy pathway begins with the direct phosphorylation of free choline into phosphocholine followed by conversion into CDP-choline and subsequently phosphatidylcholine. It is the major synthesis route in animals. The methylation pathway involves the 3 successive methylations of phosphoethanolamine to form phosphocholine which is then funnelled into the Kennedy pathway to make phosphatidylcholine. In plants, phosphatidylcholine biosynthesis is implemented using a mix between the two pathways. An alternative of the methylation pathway uses phosphatidylethanolamine as a starting compound, but no enzyme has been found in Arabidopsis to catalyze the first methylation to form phosphatidyl-N-methylethanolamine. Many enzymes involved in this pathway are localized to the cell membrane but are not drawn as such for clarity. Instead, they are indicated with a dark green colour and appear to be free floating in the cytosol. The first reaction of the Kennedy pathway involves the membrane-localized enzyme choline/ethanolamine kinase catalyzing the conversion of choline into phosphocholine. Second, choline-phosphate cytidylyltransferase catalyzes the conversion of phosphocholine to CDP-choline. Last, choline/ethanolaminephosphotransferase, localized to the cell membrane, catalyzes phosphatidylcholine biosynthesis from CDP-choline. It requires either magnesium or manganese ions as cofactors. Note that phosphatidylcholine can be converted to either phosphocholine by a non-specific phospholipase or converted to choline by phospholipase D. Phosphocholine can also be converted to choline via phosphoethanolamine/phosphocholine phosphatase. The methylation pathway begins with serine decarboxylase catalyzing the biosynthesis of ethanolamine from serine. It requires pyridoxal 5'-phosphate as a cofactor. Next, choline/ethanolamine kinase, localized to the cell membrane, catalyzes the conversion of ethanolamine to phosphoethanolamine. Phosphoethanolamine N-methyltransferase (PEAMT), located in the cytosol, then catalyzes three sequential N-methylation steps to convert phosphoethanolamine to phosphocholine. PEAMT uses S-adenosyl-L-methionine as a methyl donor. Phosphocholine then enters the Kennedy pathway. Alternatively, in a subpathway parallel to the Kennedy pathway, phosphoethanolamine can be converted into phosphatidylethanolamine. Phosphatidylethanolamine is also synthesized from phosphatidylserine in the endoplasmic reticulum by phosphatidylserine decarboxylase. Note that phosphatidylethanolamine can be converted to either phosphoethanolamine by a non-specific phospholipase or converted to ethanolamine by phospholipase D. The two methylated intermediates N-methylethanolamine phosphate and N-dimethylethanolamine phosphate can also undergo reactions parallel to the Kennedy pathway to form the methylated intermediates of phosphatidylethanolamine (otherwise catalyzed by phosphatidyl-N-methylethanolamine N-methyltransferase, localized to the endoplasmic reticulum membrane, to form phosphatidylcholine).

References:
PMID 25966764, PMID 22024570, PMID 22791820, PMID 17189343, PMID 22303259, PMID 15147879, PMID 11461929, PMID 23995083